# Sulfur relay system - Streptococcus dysgalactiae subsp. equisimilis GGS_124
KEGG pathway sds04122
Organism: Streptococcus dysgalactiae subsp. equisimilis GGS_124 (Prokaryotes > Bacteria > Bacilli > Streptococcus)
Derived from the reference map by orthology, which does not show that the pathway is active here.
Class: Genetic Information Processing > Folding, sorting and degradation

Interactions and regulation (reference wiring, genes placed by orthology)
  Key: -> activation, -| inhibition, => induced expression, =| repressed expression, --- binding, -+- dissociation, ..> indirect effect, -/- lost interaction, ... state change.
  nifS1/nifS2 -> thiI

Genes
  nifS1 (SDEG_0781): cysteine desulfurase/selenocysteine lyase [K04487; EC 2.8.1.7]
  nifS2 (SDEG_0883): cysteine desulfhydrase [K04487; EC 2.8.1.7]
  trmU (SDEG_2151): tRNA(5-methylaminomethyl-2-thiouridylate)-methyltransferase [K00566; EC 2.8.1.13]
  thiI (SDEG_0782): thiamine biosynthesis protein [K03151; EC 2.8.1.4]
